AGORA2 Escherichia coli P0302308 1: Butanoate metabolism
Organism: Escherichia coli P0302308 1
10 reactions and 9 genes.

- (S)-3-hydroxybutanoyl-CoA(4-) <=> (R)-3-hydroxybutanoyl-CoA(4-) in the cytosol. (S)-3-Hydroxybutanoyl-coa[c] 3-epimerase (EC 5.1.2.3), encoded by ECP03023081_RS24155 or ECP03023081_RS16440. MetaNetX MNXR6494.
- Acetoacetyl-CoA + Acetate <=> Acetoacetate + Acetyl-CoA in the cytosol. Acetyl-CoA:acetoacetyl-CoA transferase, reversible (EC 2.8.3.8), encoded by ECP03023081_RS12870 and ECP03023081_RS12870. MetaNetX MNXR340.
- (R)-3-hydroxybutyrate + NAD+ <=> Acetoacetate + H+ + NADH in the cytosol. (R)-3-Hydroxybutanoate:NAD+ oxidoreductase (EC 1.1.1.30), encoded by ECP03023081_RS18300. MetaNetX MNXR943.
- Acetate + Butanoyl-CoA <=> Acetyl-CoA + Butyrate in the cytosol. Acetyl-CoA:butyrate-CoA transferase, reversible (EC 2.8.3.8), encoded by ECP03023081_RS12870 and ECP03023081_RS12870. MetaNetX MNXR980.
- FAD + glutaryl-CoA(5-) + H+ => crotonoyl-CoA(4-) + CO2 + FADH2 in the cytosol. glutaryl-CoA dehydrogenase (EC 1.3.8.6), no gene assigned. MetaNetX MNXR83034.
- crotonoyl-CoA(4-) + H+ + NADH <=> Butanoyl-CoA + NAD+ in the cytosol. acyl-CoA dehydrogenase (butanoyl-CoA) (EC 1.3.8.1), encoded by ECP03023081_RS03955. MetaNetX MNXR410.
- Hydroxymethylglutaryl-CoA => Acetoacetate + Acetyl-CoA in the cytosol. Hydroxymethylglutaryl-CoA lyase (EC 4.1.3.4), encoded by ECP03023081_RS01950. MetaNetX MNXR2984.
- D-Malate + NAD+ => CO2 + NADH + Pyruvate in the cytosol. malate decarboxylating oxidoreductase (decarboxylating) (EC 1.1.1.83), encoded by ECP03023081_RS13445 and ECP03023081_RS13445. MetaNetX MNXR3382.
- H2O + NAD+ + Succinic semialdehyde <=> 2 H+ + NADH + Succinate in the cytosol. succinate-semialdehyde dehydrogenase (NAD), reversible (EC 1.2.1.16, 1.2.1.24), encoded by ECP03023081_RS12145. MetaNetX MNXR4909.
- H2O + NADP+ + Succinic semialdehyde <=> 2 H+ + NADPH + Succinate in the cytosol. succinate-semialdehyde dehydrogenase (NADP), reversible (EC 1.2.1.16), encoded by ECP03023081_RS17905. MetaNetX MNXR4910.